A KEGG organism pathway
Organism: Carboxydocella thermautotrophica (Prokaryotes > Bacteria > Clostridia > Carboxydocella)
Derived from the reference map by orthology, which does not show that the pathway is active here.
Only part of this genome's gene assignments is listed here.

[Reaction sequence 1 (genes listed for only part of it)]
(1) Nitrate => Nitrite. Nitrite + H2O + 2 Oxidized ferredoxin <=> Nitrate + 2 Reduced ferredoxin (R00791, EC 1.7.7.2). Catalysed by ferredoxin-nitrate reductase: CFE_0588. Alternatively: Nitrite + Acceptor + H2O <=> Nitrate + Reduced acceptor (R00798, EC 1.7.99.-). Catalysed by nitrate reductase (cytochrome): CFE_0599.
(2) Nitrite => Ammonia. Reaction R00790 or R00787 or R00789.

[Further reactions]
  Nitrogen => Ammonia. 16 ATP + Nitrogen + 8 Reduced ferredoxin + 8 H+ + 16 H2O <=> 16 Orthophosphate + 16 ADP + 8 Oxidized ferredoxin + 2 Ammonia + Hydrogen (R05185, EC 1.18.6.1). Catalysed by nitrogenase molybdenum-iron protein alpha chain: CFE_2294; nitrogenase iron protein NifH: CFE_2295; nitrogenase molybdenum-iron protein beta chain: CFE_2293.
  Nitrate => Nitrite. 2 Ferrocytochrome + Nitrate <=> 2 Ferricytochrome + Nitrite + H2O (R03071, EC 1.9.6.1). Catalysed by nitrate reductase (cytochrome): CFE_0599.
  Nitrite => Ammonia. Ammonia + 2 H2O + 6 Ferricytochrome c <=> Nitrite + 6 Ferrocytochrome c + 6 H+ (R05712, EC 1.7.2.2). Catalysed by nitrite reductase (cytochrome c-552): CFE_0177, CFE_0590.

Name of this pathway: Nitrogen cycle - Carboxydocella thermautotrophica
KEGG pathway cthm01310
Class: Pathway map

[Modules complete in this genome]
  Nitrogen fixation, nitrogen => ammonia (M00175)
